sphingosine and sphingosine-1-phosphate metabolism in an organism or community that the file does not name
Subsystem of filtered-Reactions.tbl (DriesClose/Validation-PaRMMoSaHN), a genome-scale metabolic model of an organism or community that the file does not name. It holds 26 reactions and 8 genes.

1. 2,5-dioxopentanoate:NADP+ 5-oxidoreductase, EC 1.2.1.3, 1.1.1.70
   H2O + NADP + 2,5-Dioxopentanoate <=> 2 H+ + 2-Oxoglutarate + NADPH  (cytosol)
   Genes: KMAKEL_18435 or KMAKEL_18440

2. Acetaldehyde:NAD+ oxidoreductase, EC 1.2.1.3, 1.1.1.70
   H2O + NAD + Acetaldehyde => 2 H+ + NADH + Acetate  (cytosol)
   Genes: KMAKEL_18435 or KMAKEL_18440

3. 3-aminopropanal:NAD+ oxidoreductase, EC 1.2.1.3, 1.1.1.70
   2 H+ + NADH + beta-Alanine <=> H2O + NAD + 3-Aminopropanal  (cytosol)
   Genes: KMAKEL_18435 or KMAKEL_18440

4. D-Glyceraldehyde:NAD+ oxidoreductase, EC 1.2.1.3, 1.1.1.70
   H2O + NAD + D-Glyceraldehyde => 2 H+ + NADH + Glycerate  (cytosol)
   Genes: KMAKEL_18435 or KMAKEL_18440

5. 4-Aminobutyraldehyde:NAD+ oxidoreductase, EC 1.2.1.3, 1.1.1.70
   H2O + NADP + 4-Aminobutanal => 2 H+ + NADPH + GABA  (cytosol)
   Genes: KMAKEL_18435 or KMAKEL_18440

6. hexadecanal:NADP+ delta2-oxidoreductase, EC 1.3.1.27
   H+ + NADPH + 2-trans-Hexadecenal => NADP + Hexadecanal  (cytosol)
   Genes: KMAKEL_00235 or KMAKEL_05150 or KMAKEL_08265 or KMAKEL_15035 or KMAKEL_15075 or KMAKEL_19120

7. 4-aminobutanal:NAD+ 1-oxidoreductase, EC 1.2.1.3, 1.1.1.70
   H2O + NAD + 4-Aminobutanal => 2 H+ + NADH + GABA  (cytosol)
   Genes: KMAKEL_18435 or KMAKEL_18440

8. Indole-3-acetaldehyde:NAD+ oxidoreductase, EC 1.2.1.3, 1.1.1.70
   H2O + NAD + Indoleacetaldehyde <=> 2 H+ + NADH + Indoleacetate  (cytosol)
   Genes: KMAKEL_18435 or KMAKEL_18440

9. 2-Propyn-1-al:NAD+ oxidoreductase, EC 1.2.1.3, 1.1.1.70
   H2O + NAD + 2-Propyn-1-al <=> 2 H+ + NADH + Propynoate  (cytosol)
   Genes: KMAKEL_18435 or KMAKEL_18440

10. D-Glucuronolactone:NAD+ oxidoreductase, EC 1.2.1.3, 1.1.1.70
   2 H2O + NAD + Glucurone => 3 H+ + NADH + D-Glucarate  (cytosol)
   Genes: KMAKEL_18435 or KMAKEL_18440

11. 4-Trimethylammoniobutanal:NAD+ 1-oxidoreductase, EC 1.2.1.3, 1.1.1.70
   H2O + NAD + 4-Trimethylammoniobutanal <=> 2 H+ + NADH + gamma-butyrobetaine  (cytosol)
   Genes: KMAKEL_18435 or KMAKEL_18440

12. 3,4-Dihydroxyphenylacetaldehyde:NAD+ oxidoreductase, EC 1.2.1.3, 1.1.1.70
   H2O + NAD + Protocatechuatealdehyde <=> 2 H+ + NADH + Homoprotocatechuate  (cytosol)
   Genes: KMAKEL_18435 or KMAKEL_18440

13. (S)-Methylmalonate semialdehyde:NAD+ oxidoreductase, EC 1.2.1.3, 1.1.1.70
   H2O + NAD + 3-Oxo-2-methylpropanoate <=> 2 H+ + NADH + Methylmalonate  (cytosol)
   Genes: KMAKEL_18435 or KMAKEL_18440

14. Imidazole acetaldehyde:NAD+ oxidoreductase, EC 1.2.1.3, 1.1.1.70
   H2O + NAD + Imidazole acetaldehyde <=> 2 H+ + NADH + 4-Imidazoleacetate  (cytosol)
   Genes: KMAKEL_18435 or KMAKEL_18440

15. 3alpha,7alpha-Dihydroxy-5beta-cholestan-26-al:NAD+ oxidoreductase, EC 1.2.1.3, 1.1.1.70
   H2O + NAD + 3alpha,7alpha-Dihydroxy-5beta-cholestan-26-al <=> 2 H+ + NADH + 3alpha,7alpha-Dihydroxy-5beta-cholestanate  (cytosol)
   Genes: KMAKEL_18435 or KMAKEL_18440

16. 3,4-Dihydroxymandelaldehyde:NAD+ oxidoreductase, EC 1.2.1.3, 1.1.1.70
   H2O + NAD + 3,4-Dihydroxymandelaldehyde <=> 2 H+ + NADH + Dihydroxymandelic acid  (cytosol)
   Genes: KMAKEL_18435 or KMAKEL_18440

17. 3-Methoxy-4-hydroxyphenylglycolaldehyde:NAD+ oxidoreductase, EC 1.2.1.3, 1.1.1.70
   H2O + NAD + 3-Methoxy-4-hydroxyphenylglycolaldehyde <=> 2 H+ + NADH + Vanillylmandelic acid  (cytosol)
   Genes: KMAKEL_18435 or KMAKEL_18440

18. 5-Hydroxyindoleacetaldehyde:NAD+ oxidoreductase, EC 1.2.1.3, 1.1.1.70
   H2O + NAD + 5-Hydroxyindoleacetaldehyde <=> 2 H+ + NADH + 5-Hydroxyindoleacetate  (cytosol)
   Genes: KMAKEL_18435 or KMAKEL_18440

19. N4-Acetylaminobutanal:NAD+ oxidoreductase, EC 1.2.1.3, 1.1.1.70
   H2O + NAD + N4-Acetylaminobutanal <=> 2 H+ + NADH + 4-Acetamidobutanoate  (cytosol)
   Genes: KMAKEL_18435 or KMAKEL_18440

20. Chloroacetaldehyde:NAD+ oxidoreductase, EC 1.2.1.3, 1.1.1.70
   H2O + NAD + 2-Chloroethanal <=> 2 H+ + NADH + Chloroacetic acid  (cytosol)
   Genes: KMAKEL_18435 or KMAKEL_18440

21. Aldehyde:NAD+ oxidoreductase, EC 1.2.1.3, 1.1.1.70
   H2O + NAD + Perillaldehyde <=> 2 H+ + NADH + Perillic acid  (cytosol)
   Genes: KMAKEL_18435 or KMAKEL_18440

22. 1-octanal dehydrogenase (NAD+), EC 1.2.1.3, 1.1.1.70
   H2O + NAD + octanal <=> 2 H+ + NADH + octanoate  (cytosol)
   Genes: KMAKEL_18435 or KMAKEL_18440

23. fatty aldehyde dehydrogenase, EC 1.2.1.3, 1.1.1.70
   H2O + NAD + 1-Octanal <=> 2 H+ + NADH + octanoate  (cytosol)
   Genes: KMAKEL_18435 or KMAKEL_18440

24. aldehyde dehydrogenase, putative / antiquitin, putative, EC 1.2.1.3, 1.1.1.70
   H2O + NADP + Acetaldehyde => 2 H+ + NADPH + Acetate  (cytosol)
   Genes: KMAKEL_18435 or KMAKEL_18440

25. 3-Butyn-1-al:NAD+ oxidoreductase, EC 1.2.1.3, 1.1.1.70
   H2O + NAD + 3-Butyn-1-al <=> 2 H+ + NADH + 3-Butynoate  (cytosol)
   Genes: KMAKEL_18435 or KMAKEL_18440

26. ALDEHYDE DEHYDROGENASE, EC 1.2.1.3, 1.1.1.70
   H2O + NAD + 2-Oxopropanal => Pyruvate + 2 H+ + NADH  (cytosol)
   Genes: KMAKEL_18435 or KMAKEL_18440

Genes: KMAKEL_18435, KMAKEL_18440, KMAKEL_00235, KMAKEL_05150, KMAKEL_08265, KMAKEL_15035, KMAKEL_15075, KMAKEL_19120